A KEGG organism pathway
Organism: Streptococcus suis D9 (serotype 7) (Prokaryotes > Bacteria > Bacilli > Streptococcus)
Genes are placed on KEGG's reference pathway by orthology. The organism may not use every step.

Reactions
* Malonyl-CoA + Acyl-carrier protein => Malonyl-[acyl-carrier protein]. Malonyl-CoA + Acyl-carrier protein <=> CoA + Malonyl-[acyl-carrier protein] (R01626, EC 2.3.1.39). Catalysed by [acyl-carrier-protein] S-malonyltransferase: fabD (SSUD9_1810).
* Apo-[acyl-carrier protein] => Acyl-carrier protein. CoA + Apo-[acyl-carrier protein] <=> Adenosine 3',5'-bisphosphate + Acyl-carrier protein (R01625, EC 2.7.8.7). Catalysed by holo-[acyl-carrier protein] synthase: acpS (SSUD9_1821).

Other genes on the map
* SSUD9_0027: acyl carrier protein [K02078]
* acpP (SSUD9_1812): acyl carrier protein [K02078]

This pathway is Mycolic acid biosynthesis - Streptococcus suis D9 (serotype 7).
KEGG pathway ssq00074
Class: Metabolism > Lipid metabolism

Mycolic acids are alpha-alkyl, beta-hydroxy long-chain fatty acids, which are essential components of the cell walls of mycobacteria and related bacteria such as Nocardia and Rhodococcus. The structures of mycolic acids are composed of a meromycolic chain and an alpha-branch. Functional groups and carbon chain lengths vary depending on the genus, species and strain levels of bacteria. Corynebacteria also synthesize mycolic acids, called corynomycolic acids, which are shorter and less modified than mycobacterial mycolic acids. In mycobacteria, the biosynthetic pathway starts with de novo synthesis and elongation of fatty acids by FAS I and FAS II, respectively. FAS II products undergo further elongation, desaturation and modification to produce meromycolic acids, while carboxylation of very-long-chain acyl-CoA further elongated by FAS I yields carboxyacyl-CoA (alpha-branch). Mycolic beta-ketoester formed by condensation of the activated meromycolic chain and the carboxylated acyl chain, upon reduction, leads to the mature mycolate, TMM (trehalose monomycolate). Mycolyltransferase (Ag85) then catalyzes the transfer of a mycolate from TMM to the cell wall arabinogalactan and to other TMMs to form mAGP and TDM (trehalose dimycolate), respectively.
